One subsystem of AGORA2 Lactobacillus paracasei M36, a genome-scale metabolic model of Lactobacillus paracasei M36, version 2.01: 12 reactions and 13 genes.
Reactions are grouped by the subsystem they have in other AGORA2 strains.

1. NAD Kinase, EC 2.7.1.23
   ATP + Nicotinamide adenine dinucleotide → ADP + proton + Nicotinamide adenine dinucleotide phosphate  (cytoplasm)
   Genes: LCAM36_RS09480

2. NAD kinase (dTTP), EC 2.7.1.23
   dTTP + Nicotinamide adenine dinucleotide → dTDP + proton + Nicotinamide adenine dinucleotide phosphate  (cytoplasm)
   Genes: LCAM36_RS09480

3. nicotinamide-nucleotide adenylyltransferase, EC 2.7.7.1, 2.7.7.18
   ATP + proton + NMN → Nicotinamide adenine dinucleotide + Diphosphate  (cytoplasm)
   Genes: LCAM36_RS05385

4. NMN phosphatase, EC 3.1.3.2
   ADP + proton + NMN → ATP + N-Ribosylnicotinamide  (cytoplasm)
   Genes: LCAM36_RS05975

5. Purine-Nucleoside Phosphorylase, EC 2.4.2.-, 2.4.2.1
   hydrogenphosphate + N-Ribosylnicotinamide ⇌ proton + Nicotinamide + alpha-D-Ribose 1-phosphate  (cytoplasm)
   Genes: LCAM36_RS12985 or WP_003586589.1

6. nicotinamidase, EC 3.5.1.19
   Water + Nicotinamide → Nicotinate + Ammonium  (cytoplasm)
   Genes: LCAM36_RS00845

7. NAPRTase, EC 2.4.2.11
   proton + Nicotinate + 5-Phospho-alpha-D-ribose 1-diphosphate → Nicotinate D-ribonucleotide + Diphosphate  (cytoplasm)
   Genes: LCAM36_RS04825 or WP_032675750.1 or WP_003660548.1 or LCAM36_RS00850

8. Nicotinate-Nucleotide Adenylyltransferase, EC 2.7.7.1, 2.7.7.18
   ATP + proton + Nicotinate D-ribonucleotide → Deamino-NAD+ + Diphosphate  (cytoplasm)
   Genes: 1051657.3.1995_4.peg

9. NAD synthase (nh3), EC 6.3.1.5, 6.3.5.1
   ATP + Deamino-NAD+ + Ammonium → AMP + proton + Nicotinamide adenine dinucleotide + Diphosphate  (cytoplasm)
   Genes: 1051657.3.2114.peg

10. NAD Synthase (Glutamine-Hydrolysing), EC 6.3.5.1
   ATP + Deamino-NAD+ + L-glutamine + Water → AMP + L-glutamate + proton + Nicotinamide adenine dinucleotide + Diphosphate  (cytoplasm)
   Genes: WP_003565984.1

11. Nicotinate-nucleotide dimethylbenzimidazole phosphoribosyltransferase, EC 2.4.2.21
   5,6-Dimethylbenzimidazole + Nicotinate D-ribonucleotide → N1-(5-Phospho-alpha-D-ribosyl)-5,6-dimethylbenzimidazole + proton + Nicotinate  (cytoplasm)

12. nucleotide phosphatase, EC 2.4.2.1
   proton + Nicotinate + alpha-D-Ribose 1-phosphate ⇌ Nicotinate D-ribonucleoside + hydrogenphosphate  (cytoplasm)
   Genes: LCAM36_RS12985 or WP_003586589.1

Genes: LCAM36_RS09480, 1051657.3.2114.peg, WP_003565984.1, LCAM36_RS04825, WP_032675750.1, WP_003660548.1, LCAM36_RS00850, LCAM36_RS05385, LCAM36_RS05975, LCAM36_RS00845, 1051657.3.1995_4.peg, LCAM36_RS12985, WP_003586589.1

Subsystem: NAD metabolism